Exchange and demand reactions in an organism or community that the file does not name
Subsystem of SRR9205982.asm1 (Gibbons-Lab/2021_microbiome_course_data), a genome-scale metabolic model of an organism or community that the file does not name. It holds 191 reactions.

Boundary reactions, cytosol, leaves the system: 2-Octaprenyl-6-hydroxyphenol; 4-Hydroxy-benzyl alcohol.
Boundary reactions, extracellular space, both ways: (S)-Propane-1,2-diol; 1,4-alpha-D-glucan; N 2 methyl 3 5 dinitrophenyl 4 methyl 3 5 dinitroaniline; 2 methylpropanoic acid; D-Glycerate 2-phosphate; N N bis 3 5 dinitrotolyl amine; 3 AMP; 3 CMP; Guanosine 3 phosphate; 3 methylbutanoic acid; 3-Phospho-D-glycerate; 3 UMP; 4-Aminobutanoate; 4-Aminobutanal; 4-Aminobenzoate; Trans 4 Hydroxy L proline; L-alanine-L-glutamate; Alpha L Arabinan; D-Arabitol; Acetaldehyde; N-Acetyl-D-glucosamine; N-Acetyl-L-glutamate; N-Acetyl-D-mannosamine; R Acetoin; 2-Oxoglutarate; D-Alanine; L-Alanine; Alginate 5 units of D mannuronate completelly acetylated; Allantoin; N-Acetyl-D-glucosamine(anhydrous)N-Acetylmuramic acid; L-Arabinose; Alpha-L-Arabinan (3 subunits); Arbutin 6-phosphate; Arbutin; L-Arginine; L-Asparagine; L-Aspartate; Benzoate; Calcium; L-Carnosine; Cellobiose; Choline; Citrate; Chloride; CO2; Co2+; Copper; L-Cysteine; Deoxyadenosine; Decanoate (n-C10:0); Deoxycytidine; Deoxyguanosine; Dihydroxyacetone; Deoxyinosine; Deoxyuridine; Enterochelin; Ethanolamine; D-Fructose 6-phosphate; Formaldehyde; Fe2+; Iron (Fe3+); Fe(III)dicitrate; Ferrypyoverdine P putida KT2440 specific; Fe-enterobactin; Folate; Formate; D-Fructose; Sn-Glycero-3-phosphocholine; Glycerophosphoglycerol; Glycerophosphoserine; D-Glucose 6-phosphate; Beta D-Galactose; D-Galactose; Galactitol; D-Galacturonate; D-Glucosamine 6-phosphate; D-Glucosamine; Glycolaldehyde; D-Glucose; D-Glucarate; D-Glucuronate; L-Glutamine; L-Glutamate; Beta-1,3/1,4-glucan (Barley, n=4, Glc beta1->3,4 Glc); Beta-1,3/1,4-glucan (Barley, n=6, Glc beta1->3,4 Glc); Glycine; D-Glyceraldehyde; Glycine betaine; Glycerol 3-phosphate; Glycerol; Reduced glutathione; Guanine; Hydrogen peroxide; H2O; Hydrogen sulfide; H+; L-Histidine; Hexanoate (n-C6:0); Isobutanol; L-Isoleucine; Indole; Myo-Inositol; Inosine; Iron bound extracellular staphyloferrin A; Iron bound extracellular staphyloferrin B; Potassium; L-Lactate; Lactose; L-Leucine; Laminaribiose; L-Lysine; L-Lyxose; M-Xylene; L-Malate; Maltose; D-Mannose 6-phosphate; D-Mannose; Mannotriose (beta-1,4); Melibiose; Methanol; D-Methionine; L-Methionine; L Methionine S oxide; Magnesium; Manganese; D-Mannitol; Molybdate; Methanesulfonate; Nitrous oxide; Ammonium; Nitrite; Nitrate; Nitric oxide; O2; Octadecenoate (n-C18:1); Octanoate (n-C8:0); Oxalate; P-methyltoluene; Phenylacetaldehyde; Phenylethyl alcohol; Phenethylamine; Pentanesulfonate; Phosphoenolpyruvate; L-Phenylalanine; Protoheme; Phosphate; Propanoyl phosphate; Phosphonate; L-Proline; L-Prolinylglycine.
Boundary reactions, extracellular space, both ways: O-Phospho-L-serine; Putrescine; Pyoverdine P putida specific; Raffinose; L-Rhamnose; Salmochelin-S4; Salmochelin-S4-Fe-III; D-Sorbitol; D-Serine; L-Serine; Sulfate; Spermidine; Staphyloferrin A; Staphyloferrin B; Sucrose; D-tartrate; Thiamin; L-Threonine; L-Threonine O-3-phosphate; Thymine; Thymidine; 2 4 6 Trinitrotoluene; Toluene; Trehalose; L-Tryptophan; Thiosulfate; Trithionate; L-Tyrosine; Undecaprenyl diphosphate; Undecaprenyl phosphate; UDPglucose; Uracil; L-Valine; Xanthosine; Xylotriose; D-Xylose; Xylan (4 backbone units, 1 glcur side chain); Xylobiose; Zinc.